One subsystem of Stanieria-Cyanosphaera (paromita98/RECONSTRUCTION-OF-GENOME-SCALE-METABOLIC-MODEL), a genome-scale metabolic model of Stanieria cyanosphaera: 19 reactions and 4 genes.

reaction | equation | compartment | EC | gene rule | PMID
ATP:NAD+ 2'-phosphotransferase | ATP + NAD → H+ + ADP + NADP | cytosol | 2.7.1.23 | NC_019748_1_163150_164061 or NC_019748_1_3612666_3611755 | -
ATP:NADH 2'-phosphotransferase | ATP + NADH → H+ + ADP + NADPH | cytosol | 2.7.1.86, 2.7.1.96 | - | -
Isocitrate:NADP+ oxidoreductase (decarboxylating) | NADP + Isocitrate → CO2 + 2-Oxoglutarate + NADPH | cytosol | 1.1.1.42 | NC_019748_1_4218202_4216796 | -
Acetaldehyde:NADP+ oxidoreductase | H2O + NADP + Acetaldehyde → 2 H+ + NADPH + Acetate | cytosol | 1.2.1.5 | - | -
D-glucose-6-phosphate:NADP+ 1-oxidoreductase | NADP + D-glucose-6-phosphate ⇌ H+ + NADPH + 6-phospho-D-glucono-1-5-lactone | cytosol | 1.1.1.49 | NC_019748_1_3429457_3427973 | -
beta-D-Glucose-6-phosphate:NADP+ 1-oxoreductase | NADP + beta-D-Glucose 6-phosphate ⇌ H+ + NADPH + 6-phospho-D-glucono-1-5-lactone | cytosol | 1.1.1.49 | NC_019748_1_3429457_3427973 | -
D-glucose-6-phosphate:NADP+ 1-oxidoreductase | NADP + 6-O-phosphonato-alpha-D-glucopyranose ⇌ H+ + NADPH + 6-phospho-D-glucono-1-5-lactone | cytosol | 1.1.1.49 | NC_019748_1_3429457_3427973 | -
Isocitrate:NADP+ oxidoreductase (decarboxylating) | NADP + Isocitrate ⇌ H+ + NADPH + Oxalosuccinate | cytosol | 1.1.1.42 | NC_019748_1_4218202_4216796 | -
oxalosuccinate carboxy-lyase (2-oxoglutarate-forming) | H+ + Oxalosuccinate → CO2 + 2-Oxoglutarate | cytosol | 1.1.1.42 | NC_019748_1_4218202_4216796 | -
Isocitrate:NADP+ oxidoreductase | NADP + D-threo-Isocitric acid ⇌ H+ + NADPH + Oxalosuccinate | cytosol | 1.1.1.42 | NC_019748_1_4218202_4216796 | -
Isocitrate:NADP+ oxidoreductase | NADP + D-erythro-Isocitric acid ⇌ H+ + NADPH + Oxalosuccinate | cytosol | 1.1.1.42 | NC_019748_1_4218202_4216796 | -
6-Oxohexanoate:NADP oxidoreductase | H2O + NADP + 6-Oxohexanoate ⇌ 2 H+ + NADPH + Adipate | cytosol | 1.2.1.63 | - | -
NAD kinase (GTP) | NAD + GTP → H+ + NADP + GDP | cytosol | 2.7.1.23 | NC_019748_1_163150_164061 or NC_019748_1_3612666_3611755 | -
NAD kinase (dATP) | NAD + dATP → H+ + NADP + dADP | cytosol | 2.7.1.23 | NC_019748_1_163150_164061 or NC_019748_1_3612666_3611755 | -
NAD kinase (dGTP) | NAD + dGTP → H+ + NADP + dGDP | cytosol | 2.7.1.23 | NC_019748_1_163150_164061 or NC_019748_1_3612666_3611755 | -
NAD kinase (dCTP) | NAD + dCTP → H+ + NADP + dCDP | cytosol | 2.7.1.23 | NC_019748_1_163150_164061 or NC_019748_1_3612666_3611755 | -
NAD kinase (dTTP) | NAD + TTP → H+ + NADP + dTDP | cytosol | 2.7.1.23 | NC_019748_1_163150_164061 or NC_019748_1_3612666_3611755 | -
Isocitrate:NADP+ oxidoreductase (decarboxylating) | NADP + D-threo-Isocitric acid → CO2 + 2-Oxoglutarate + NADPH | cytosol | 1.1.1.42 | NC_019748_1_4218202_4216796 | -
Isocitrate:NADP+ oxidoreductase (decarboxylating) | NADP + D-erythro-Isocitric acid → CO2 + 2-Oxoglutarate + NADPH | cytosol | 1.1.1.42 | NC_019748_1_4218202_4216796 | -

Genes: NC_019748_1_163150_164061, NC_019748_1_3612666_3611755, NC_019748_1_4218202_4216796, NC_019748_1_3429457_3427973

Subsystem: NAD/NADP-NADH/NADPH cytosolic interconversion (yeast)